One subsystem of Model Exported from COBRA Toolbox (emilpaulitz/PCM), a genome-scale metabolic model of an organism or community that the file does not name: 7 reactions and 12 genes.

reaction | equation | compartment | EC | gene rule | PMID
uroporphyrinogen I carboxy-lyase | Uroporphyrinogen I -> 4 CO2, carbon dioxide + Coproporphyrinogen I | chloroplast | 4.1.1.37 | TAV2_LOCUS10824 or lcl_OU466859.2_prot_CAH2053674.1_1921 or lcl_OU466860.2_prot_CAH2058613.1_639 | -
coproporphyrinogen-III:S-adenosyl-L-methionine oxidoreductase(decarboxylating) | 2 S-Adenosylmethionine + Coproporphyrinogen_III -> 2 CO2, carbon dioxide + 2 L-Methionine + Protoporphyrinogen_IX + 2 5'-Deoxyadenosine | chloroplast | 1.3.98.3 | Potri.015G090400 or Potri.012G092900 | -
S-adenosyl-L-methionine:uroporphyrin-III C-methyltransferase | Fe2+ + Sirohydrochlorin -> 2 H+, proton + Siroheme | chloroplast | 4.99.1.4 | lcl_OU466857.2_prot_CAH2036299.1_1867 or lcl_OU466857.2_prot_CAH2036310.1_1878 | -
protoheme,NADPH---hemoprotein reductase:oxygen oxidoreductase (alpha-methene-oxidizing, hydroxylating) | 3 O2, oxygen + 5 H+, proton + 3 [Reduced NADPH---hemoprotein reductase] + Heme -> 3 H2O, water + 3 [Oxidized NADPH---hemoprotein reductase] + Fe2+ + CO + Biliverdin | chloroplast | 1.14.14.18 | TAV2_LOCUS14320 or lcl_OU466860.2_prot_CAH2060819.1_2145 | -
(2E,6E)-farnesyl-diphosphate:protoheme IX farnesyltranstransferase | H2O, water + 2 H+, proton + [PR010301] trans_trans-Farnesyl_diphosphate + Heme -> Diphosphate, Pyrophosphate + Heme O | chloroplast | 2.5.1.141 | Potri.002G216100 | -
(3Z)-phytochromobilin:ferredoxin oxidoreductase | 4 H+, proton + 2 Reduced ferredoxin + Biliverdin -> 2 Oxidized ferredoxin + (3Z)-Phytochromobilin | chloroplast | 1.3.7.4 | lcl_OU466859.2_prot_CAH2054424.1_2411 | -
pheophorbide-a,ferredoxin:oxygen oxidoreductase (biladiene-forming) | O2, oxygen + 2 H+, proton + 2 Reduced ferredoxin + Pheophorbide a -> 2 Oxidized ferredoxin + Red chlorophyll catabolite | chloroplast | 1.14.15.17 | lcl_OU466861.1_prot_CAH2065399.1_1534 | -

Genes: TAV2_LOCUS10824, lcl_OU466859.2_prot_CAH2053674.1_1921, lcl_OU466860.2_prot_CAH2058613.1_639, lcl_OU466857.2_prot_CAH2036299.1_1867, lcl_OU466857.2_prot_CAH2036310.1_1878, TAV2_LOCUS14320, lcl_OU466860.2_prot_CAH2060819.1_2145, lcl_OU466861.1_prot_CAH2065399.1_1534, lcl_OU466859.2_prot_CAH2054424.1_2411, Potri.015G090400, Potri.012G092900, Potri.002G216100

Subsystem: Porphyrin metabolism